Psychrobacter_cryohalolentis_S24_bc20__testmultiplegenomes.RAST.fbamodel (TheMEMOLab/SalmonMicrobialGenomeAtlas_SMGA): Fatty Acid Degradation
Organism: Psychrobacter cryohalolentis
12 reactions and 21 genes.
The model file names no subsystems; reactions are grouped by the subsystem or pathway that their identifiers have in BiGG, VMH, KEGG or MetaCyc, so a group may be only a fragment of its pathway.

1. Acetyl-CoA:acetyl-CoA C-acetyltransferase, EC 2.3.1.9
   2 Acetyl-CoA → CoA + Acetoacetyl-CoA  (cytosol_0)
   Genes: (Psychrobacter_cryohalolentis_S24_bc20__testmultiplegenomes.RAST.CDS.304 or Psychrobacter_cryohalolentis_S24_bc20__testmultiplegenomes.RAST.CDS.1389 or Psychrobacter_cryohalolentis_S24_bc20__testmultiplegenomes.RAST.CDS.1682 or Psychrobacter_cryohalolentis_S24_bc20__testmultiplegenomes.RAST.CDS.1041) or (Psychrobacter_cryohalolentis_S24_bc20__testmultiplegenomes.RAST.CDS.1185 or Psychrobacter_cryohalolentis_S24_bc20__testmultiplegenomes.RAST.CDS.2411 or Psychrobacter_cryohalolentis_S24_bc20__testmultiplegenomes.RAST.CDS.1682 or Psychrobacter_cryohalolentis_S24_bc20__testmultiplegenomes.RAST.CDS.304)

2. (S)-3-Hydroxybutanoyl-CoA:NAD+ oxidoreductase, EC 1.1.1.211, 1.1.1.35
   NAD + (S)-3-Hydroxybutyryl-CoA ⇌ NADH + H+ + Acetoacetyl-CoA  (cytosol_0)
   Genes: (Psychrobacter_cryohalolentis_S24_bc20__testmultiplegenomes.RAST.CDS.2412 or Psychrobacter_cryohalolentis_S24_bc20__testmultiplegenomes.RAST.CDS.1683 or Psychrobacter_cryohalolentis_S24_bc20__testmultiplegenomes.RAST.CDS.1361) or (Psychrobacter_cryohalolentis_S24_bc20__testmultiplegenomes.RAST.CDS.2412 or Psychrobacter_cryohalolentis_S24_bc20__testmultiplegenomes.RAST.CDS.8 or Psychrobacter_cryohalolentis_S24_bc20__testmultiplegenomes.RAST.CDS.821 or Psychrobacter_cryohalolentis_S24_bc20__testmultiplegenomes.RAST.CDS.421 or Psychrobacter_cryohalolentis_S24_bc20__testmultiplegenomes.RAST.CDS.1138 or Psychrobacter_cryohalolentis_S24_bc20__testmultiplegenomes.RAST.CDS.1361)

3. (S)-3-Hydroxybutanoyl-CoA hydro-lyase, EC 4.2.1.-, 4.2.1.17, 4.2.1.55
   (S)-3-Hydroxybutyryl-CoA → H2O + Crotonyl-CoA  (cytosol_0)
   Genes: (Psychrobacter_cryohalolentis_S24_bc20__testmultiplegenomes.RAST.CDS.8 or Psychrobacter_cryohalolentis_S24_bc20__testmultiplegenomes.RAST.CDS.2412 or Psychrobacter_cryohalolentis_S24_bc20__testmultiplegenomes.RAST.CDS.421 or Psychrobacter_cryohalolentis_S24_bc20__testmultiplegenomes.RAST.CDS.821 or Psychrobacter_cryohalolentis_S24_bc20__testmultiplegenomes.RAST.CDS.1361 or Psychrobacter_cryohalolentis_S24_bc20__testmultiplegenomes.RAST.CDS.1138) or Psychrobacter_cryohalolentis_S24_bc20__testmultiplegenomes.RAST.CDS.1646

4. Butanoyl-CoA:oxygen 2-oxidoreductase, EC 1.3.3.6, 1.3.8.1, 1.3.99.-
   Crotonyl-CoA + FADH2 → FAD + H+ + Butyryl-CoA  (cytosol_0)
   Genes: (Psychrobacter_cryohalolentis_S24_bc20__testmultiplegenomes.RAST.CDS.2295 or Psychrobacter_cryohalolentis_S24_bc20__testmultiplegenomes.RAST.CDS.1681 or Psychrobacter_cryohalolentis_S24_bc20__testmultiplegenomes.RAST.CDS.1315 or Psychrobacter_cryohalolentis_S24_bc20__testmultiplegenomes.RAST.CDS.154 or Psychrobacter_cryohalolentis_S24_bc20__testmultiplegenomes.RAST.CDS.1359) or Psychrobacter_cryohalolentis_S24_bc20__testmultiplegenomes.RAST.CDS.1578

5. Octanoyl-CoA:oxygen 2-oxidoreductase, EC 1.3.3.6, 1.3.99.-, 1.3.99.13
   FAD + H+ + Octanoyl-CoA ⇌ FADH2 + (2E)-Octenoyl-CoA  (cytosol_0)
   Genes: Psychrobacter_cryohalolentis_S24_bc20__testmultiplegenomes.RAST.CDS.154 or Psychrobacter_cryohalolentis_S24_bc20__testmultiplegenomes.RAST.CDS.1359 or Psychrobacter_cryohalolentis_S24_bc20__testmultiplegenomes.RAST.CDS.2295 or Psychrobacter_cryohalolentis_S24_bc20__testmultiplegenomes.RAST.CDS.1681 or Psychrobacter_cryohalolentis_S24_bc20__testmultiplegenomes.RAST.CDS.1315

6. Lauroyl-CoA:(acceptor) 2,3-oxidoreductase, EC 1.3.3.6, 1.3.99.-, 1.3.99.13
   FAD + H+ + Lauroyl-CoA ⇌ FADH2 + (2E)-Dodecenoyl-CoA  (cytosol_0)
   Genes: Psychrobacter_cryohalolentis_S24_bc20__testmultiplegenomes.RAST.CDS.154 or Psychrobacter_cryohalolentis_S24_bc20__testmultiplegenomes.RAST.CDS.1359 or Psychrobacter_cryohalolentis_S24_bc20__testmultiplegenomes.RAST.CDS.2295 or Psychrobacter_cryohalolentis_S24_bc20__testmultiplegenomes.RAST.CDS.1681 or Psychrobacter_cryohalolentis_S24_bc20__testmultiplegenomes.RAST.CDS.1315

7. Decanoyl-CoA:(acceptor) 2,3-oxidoreductase, EC 1.3.3.6, 1.3.99.-, 1.3.99.13
   FAD + H+ + Decanoyl-CoA ⇌ FADH2 + (2E)-Decenoyl-CoA  (cytosol_0)
   Genes: Psychrobacter_cryohalolentis_S24_bc20__testmultiplegenomes.RAST.CDS.2295 or Psychrobacter_cryohalolentis_S24_bc20__testmultiplegenomes.RAST.CDS.1315 or Psychrobacter_cryohalolentis_S24_bc20__testmultiplegenomes.RAST.CDS.1681 or Psychrobacter_cryohalolentis_S24_bc20__testmultiplegenomes.RAST.CDS.154 or Psychrobacter_cryohalolentis_S24_bc20__testmultiplegenomes.RAST.CDS.1359

8. Glutaryl-CoA:(acceptor) 2,3-oxidoreductase (decarboxylating), EC 1.3.99.7
   FAD + H+ + Glutaryl-CoA → CO2 + Crotonyl-CoA + FADH2  (cytosol_0)
   Genes: (Psychrobacter_cryohalolentis_S24_bc20__testmultiplegenomes.RAST.CDS.1359 or Psychrobacter_cryohalolentis_S24_bc20__testmultiplegenomes.RAST.CDS.154 or Psychrobacter_cryohalolentis_S24_bc20__testmultiplegenomes.RAST.CDS.1315 or Psychrobacter_cryohalolentis_S24_bc20__testmultiplegenomes.RAST.CDS.1681 or Psychrobacter_cryohalolentis_S24_bc20__testmultiplegenomes.RAST.CDS.2295) or Psychrobacter_cryohalolentis_S24_bc20__testmultiplegenomes.RAST.CDS.887

9. Tetradecanoyl-CoA:(acceptor) 2,3-oxidoreductase, EC 1.3.3.6, 1.3.99.-, 1.3.99.13
   FAD + H+ + Myristoyl-CoA ⇌ FADH2 + (2E)-Tetradecenoyl-CoA  (cytosol_0)
   Genes: Psychrobacter_cryohalolentis_S24_bc20__testmultiplegenomes.RAST.CDS.1359 or Psychrobacter_cryohalolentis_S24_bc20__testmultiplegenomes.RAST.CDS.154 or Psychrobacter_cryohalolentis_S24_bc20__testmultiplegenomes.RAST.CDS.1315 or Psychrobacter_cryohalolentis_S24_bc20__testmultiplegenomes.RAST.CDS.1681 or Psychrobacter_cryohalolentis_S24_bc20__testmultiplegenomes.RAST.CDS.2295

10. (S)-3-Hydroxybutanoyl-CoA 3-epimerase, EC 5.1.2.3
   (S)-3-Hydroxybutyryl-CoA ⇌ (R)-3-Hydroxybutanoyl-CoA  (cytosol_0)
   Genes: Psychrobacter_cryohalolentis_S24_bc20__testmultiplegenomes.RAST.CDS.1683 or Psychrobacter_cryohalolentis_S24_bc20__testmultiplegenomes.RAST.CDS.2412

11. Palmitoyl-CoA:oxygen 2-oxidoreductase, EC 1.3.3.6, 1.3.8.9, 1.3.99.-
   FAD + H+ + Palmitoyl-CoA ⇌ FADH2 + (2E)-Hexadecenoyl-CoA  (cytosol_0)
   Genes: Psychrobacter_cryohalolentis_S24_bc20__testmultiplegenomes.RAST.CDS.154 or Psychrobacter_cryohalolentis_S24_bc20__testmultiplegenomes.RAST.CDS.1359 or Psychrobacter_cryohalolentis_S24_bc20__testmultiplegenomes.RAST.CDS.2295 or Psychrobacter_cryohalolentis_S24_bc20__testmultiplegenomes.RAST.CDS.1315 or Psychrobacter_cryohalolentis_S24_bc20__testmultiplegenomes.RAST.CDS.1681

12. Hexanoyl-CoA:(acceptor) 2,3-oxidoreductase, EC 1.3.3.6, 1.3.8.1, 1.3.99.-
   FAD + H+ + Hexanoyl-CoA ⇌ FADH2 + (2E)-Hexenoyl-CoA  (cytosol_0)
   Genes: (Psychrobacter_cryohalolentis_S24_bc20__testmultiplegenomes.RAST.CDS.1315 or Psychrobacter_cryohalolentis_S24_bc20__testmultiplegenomes.RAST.CDS.1681 or Psychrobacter_cryohalolentis_S24_bc20__testmultiplegenomes.RAST.CDS.2295 or Psychrobacter_cryohalolentis_S24_bc20__testmultiplegenomes.RAST.CDS.1359 or Psychrobacter_cryohalolentis_S24_bc20__testmultiplegenomes.RAST.CDS.154) or Psychrobacter_cryohalolentis_S24_bc20__testmultiplegenomes.RAST.CDS.1578